One subsystem of acAcidi_SEED_model (celawson87/reverseEcology), a genome-scale metabolic model of an organism or community that the file does not name: 24 reactions and 21 genes.
The model file names no subsystems; reactions are grouped by the subsystem or pathway that their identifiers have in BiGG, VMH, KEGG or MetaCyc, so a group may be only a fragment of its pathway.

- H+ + NADH + (2E)-Hexadecenoyl-[acp] => hexadecanoyl-acp + NAD in the cytosol_0. Hexadecanoyl-[acyl-carrier protein]:malonyl-CoA (EC 1.3.1.9), encoded by kb|g.261674.CDS.1659 or kb|g.261674.CDS.303 or kb|g.261674.CDS.1334 or kb|g.261674.CDS.1001 or kb|g.261674.CDS.2787 or kb|g.261674.CDS.1077.
- hexadecanoyl-acp + CoA <=> Palmitoyl-CoA + ACP in the cytosol_0. hexadecanoyl-ACP:[acyl-carrier-protein] transferase (EC 2.3.1.2), encoded by kb|g.261674.CDS.817.
- ACP + Malonyl-CoA <=> Malonyl-acyl-carrierprotein- + CoA in the cytosol_0. malonyl-ACP:[acyl-carrier-protein] transferase (EC 2.3.1.39), encoded by kb|g.261674.CDS.817.
- Butyryl-ACP + H+ + Malonyl-acyl-carrierprotein- => ACP + CO2 + 3-Oxohexanoyl-[acp] in the cytosol_0. butyryl-[acyl-carrier protein]:malonyl-[acyl-carrier-protein] (EC 2.3.1.86), encoded by (kb|g.261674.CDS.816 or kb|g.261674.CDS.1834) and (kb|g.261674.CDS.1837 or kb|g.261674.CDS.813).
- NADP + D-3-Hydroxyhexanoyl-[acp] <=> H+ + 3-Oxohexanoyl-[acp] + NADPH in the cytosol_0. (3R)-3-Hydroxyhexanoyl-[acyl-carrier-protein]:NADP+ oxidoreductase (EC 2.3.1.86), encoded by kb|g.261674.CDS.2235 or kb|g.261674.CDS.2753 or kb|g.261674.CDS.2465 or kb|g.261674.CDS.476 or kb|g.261674.CDS.1163 or kb|g.261674.CDS.2269 or kb|g.261674.CDS.835 or kb|g.261674.CDS.884 or kb|g.261674.CDS.321 or kb|g.261674.CDS.2039.
- ACP + Acetyl-CoA <=> CoA + Acetyl-ACP in the cytosol_0. acetyl-CoA:[acyl-carrier-protein] S-acetyltransferase (EC 2.3.1.86), encoded by (kb|g.261674.CDS.816 or kb|g.261674.CDS.1834) and (kb|g.261674.CDS.1837 or kb|g.261674.CDS.813).
- H+ + Malonyl-acyl-carrierprotein- + Acetyl-ACP => ACP + CO2 + Acetoacetyl-ACP in the cytosol_0. Acyl-[acyl-carrier-protein]:malonyl-[acyl-carrier-protein] (EC 2.3.1.86), encoded by (kb|g.261674.CDS.816 or kb|g.261674.CDS.1834) and (kb|g.261674.CDS.1837 or kb|g.261674.CDS.813).
- NADP + (R)-3-Hydroxybutanoyl-[acyl-carrier protein] <=> H+ + Acetoacetyl-ACP + NADPH in the cytosol_0. (3R)-3-Hydroxybutanoyl-[acyl-carrier protein]:NADP+ oxidoreductase (EC 2.3.1.86), encoded by kb|g.261674.CDS.2235 or kb|g.261674.CDS.2753 or kb|g.261674.CDS.2465 or kb|g.261674.CDS.476 or kb|g.261674.CDS.1163 or kb|g.261674.CDS.2269 or kb|g.261674.CDS.835 or kb|g.261674.CDS.884 or kb|g.261674.CDS.321 or kb|g.261674.CDS.2039.
- H+ + Hexanoyl-ACP + Malonyl-acyl-carrierprotein- => ACP + CO2 + 3-oxooctanoyl-acp in the cytosol_0. hexanoyl-[acyl-carrier protein]:malonyl-[acyl-carrier-protein] (EC 2.3.1.86), encoded by (kb|g.261674.CDS.816 or kb|g.261674.CDS.1834) and (kb|g.261674.CDS.1837 or kb|g.261674.CDS.813).
- (R)-3-Hydroxyoctanoyl-[acyl-carrier protein] + NADP <=> H+ + 3-oxooctanoyl-acp + NADPH in the cytosol_0. (3R)-3-Hydroxyoctanoyl-[acyl-carrier-protein]:NADP+ oxidoreductase (EC 2.3.1.86), encoded by kb|g.261674.CDS.2235 or kb|g.261674.CDS.2753 or kb|g.261674.CDS.2465 or kb|g.261674.CDS.476 or kb|g.261674.CDS.1163 or kb|g.261674.CDS.2269 or kb|g.261674.CDS.835 or kb|g.261674.CDS.884 or kb|g.261674.CDS.321 or kb|g.261674.CDS.2039.
- H+ + Malonyl-acyl-carrierprotein- + Dodecanoyl-ACP => ACP + CO2 + 3-oxotetradecanoyl-acp in the cytosol_0. dodecanoyl-[acyl-carrier-protein]:malonyl-[acyl-carrier-protein] (EC 2.3.1.86), encoded by (kb|g.261674.CDS.816 or kb|g.261674.CDS.1834) and (kb|g.261674.CDS.1837 or kb|g.261674.CDS.813).
- HMA + NADP <=> H+ + 3-oxotetradecanoyl-acp + NADPH in the cytosol_0. (3R)-3-Hydroxytetradecanoyl-[acyl-carrier-protein]:NADP+ (EC 2.3.1.86), encoded by kb|g.261674.CDS.2235 or kb|g.261674.CDS.2753 or kb|g.261674.CDS.2465 or kb|g.261674.CDS.476 or kb|g.261674.CDS.1163 or kb|g.261674.CDS.2269 or kb|g.261674.CDS.835 or kb|g.261674.CDS.884 or kb|g.261674.CDS.321 or kb|g.261674.CDS.2039.
- Decanoyl-ACP + H+ + Malonyl-acyl-carrierprotein- => 3-oxododecanoyl-acp + ACP + CO2 in the cytosol_0. Decanoyl-[acyl-carrier protein]:malonyl-[acyl-carrier-protein] (EC 2.3.1.86), encoded by (kb|g.261674.CDS.816 or kb|g.261674.CDS.1834) and (kb|g.261674.CDS.1837 or kb|g.261674.CDS.813).
- NADP + D-3-Hydroxydodecanoyl-[acp] <=> 3-oxododecanoyl-acp + H+ + NADPH in the cytosol_0. (3R)-3-Hydroxydodecanoyl-[acyl-carrier-protein]:NADP+ oxidoreductase (EC 2.3.1.86), encoded by kb|g.261674.CDS.2235 or kb|g.261674.CDS.2753 or kb|g.261674.CDS.2465 or kb|g.261674.CDS.476 or kb|g.261674.CDS.1163 or kb|g.261674.CDS.2269 or kb|g.261674.CDS.835 or kb|g.261674.CDS.884 or kb|g.261674.CDS.321 or kb|g.261674.CDS.2039.
- H+ + Malonyl-acyl-carrierprotein- + Myristoyl-ACP => ACP + 3-oxohexadecanoyl-acp + CO2 in the cytosol_0. Tetradecanoyl-[acyl-carrier protein]:malonyl-[acyl-carrier-protein] (EC 2.3.1.86), encoded by (kb|g.261674.CDS.816 or kb|g.261674.CDS.1834) and (kb|g.261674.CDS.1837 or kb|g.261674.CDS.813).
- R-3-hydroxypalmitoyl-acyl-carrierprotein- + NADP <=> 3-oxohexadecanoyl-acp + H+ + NADPH in the cytosol_0. (3R)-3-Hydroxypalmitoyl-[acyl-carrier-protein]:NADP+ oxidoreductase (EC 2.3.1.86), encoded by kb|g.261674.CDS.2235 or kb|g.261674.CDS.2753 or kb|g.261674.CDS.2465 or kb|g.261674.CDS.476 or kb|g.261674.CDS.1163 or kb|g.261674.CDS.2269 or kb|g.261674.CDS.835 or kb|g.261674.CDS.884 or kb|g.261674.CDS.321 or kb|g.261674.CDS.2039.
- H+ + Malonyl-acyl-carrierprotein- + Octanoyl-ACP => ACP + CO2 + 3-oxodecanoyl-acp in the cytosol_0. Octanoyl-[acyl-carrier protein]:malonyl-[acyl-carrier-protein] (EC 2.3.1.86), encoded by (kb|g.261674.CDS.816 or kb|g.261674.CDS.1834) and (kb|g.261674.CDS.1837 or kb|g.261674.CDS.813).
- (R)-3-Hydroxydecanoyl-[acyl-carrier protein] + NADP <=> H+ + 3-oxodecanoyl-acp + NADPH in the cytosol_0. (3R)-3-Hydroxydecanoyl-[acyl-carrier-protein]:NADP+ oxidoreductase (EC 2.3.1.86), encoded by kb|g.261674.CDS.2235 or kb|g.261674.CDS.2753 or kb|g.261674.CDS.2465 or kb|g.261674.CDS.476 or kb|g.261674.CDS.1163 or kb|g.261674.CDS.2269 or kb|g.261674.CDS.835 or kb|g.261674.CDS.884 or kb|g.261674.CDS.321 or kb|g.261674.CDS.2039.
- H+ + (2E)-Dodecenoyl-[acp] + NADH => Dodecanoyl-ACP + NAD in the cytosol_0. Dodecanoyl-[acyl-carrier protein]:malonyl-CoA (EC 1.3.1.9), encoded by kb|g.261674.CDS.1659 or kb|g.261674.CDS.303 or kb|g.261674.CDS.1334 or kb|g.261674.CDS.1001 or kb|g.261674.CDS.2787 or kb|g.261674.CDS.1077.
- H+ + NADH + But-2-enoyl-[acyl-carrier protein] => Butyryl-ACP + NAD in the cytosol_0. Butyryl-[acyl-carrier protein]:malonyl-CoA (EC 1.3.1.9), encoded by kb|g.261674.CDS.1659 or kb|g.261674.CDS.303 or kb|g.261674.CDS.1334 or kb|g.261674.CDS.1001 or kb|g.261674.CDS.2787 or kb|g.261674.CDS.1077.
- (2E)-Octenoyl-[acp] + H+ + NADH => Octanoyl-ACP + NAD in the cytosol_0. Octanoyl-[acyl-carrier protein]:malonyl-CoA (EC 1.3.1.9), encoded by kb|g.261674.CDS.1659 or kb|g.261674.CDS.303 or kb|g.261674.CDS.1334 or kb|g.261674.CDS.1001 or kb|g.261674.CDS.2787 or kb|g.261674.CDS.1077.
- H+ + (2E)-Tetradecenoyl-[acp] + NADH => NAD + Myristoyl-ACP in the cytosol_0. Tetradecanoyl-[acyl-carrier protein]:malonyl-CoA (EC 1.3.1.9), encoded by kb|g.261674.CDS.1659 or kb|g.261674.CDS.303 or kb|g.261674.CDS.1334 or kb|g.261674.CDS.1001 or kb|g.261674.CDS.2787 or kb|g.261674.CDS.1077.
- H+ + NADH + (2E)-Hexenoyl-[acp] => Hexanoyl-ACP + NAD in the cytosol_0. Hexanoyl-[acyl-carrier protein]:malonyl-CoA (EC 1.3.1.9), encoded by kb|g.261674.CDS.1659 or kb|g.261674.CDS.303 or kb|g.261674.CDS.1334 or kb|g.261674.CDS.1001 or kb|g.261674.CDS.2787 or kb|g.261674.CDS.1077.
- (2E)-Decenoyl-[acp] + H+ + NADH => Decanoyl-ACP + NAD in the cytosol_0. Decanoyl-[acyl-carrier protein]:malonyl-CoA (EC 1.3.1.9), encoded by kb|g.261674.CDS.1659 or kb|g.261674.CDS.303 or kb|g.261674.CDS.1334 or kb|g.261674.CDS.1001 or kb|g.261674.CDS.2787 or kb|g.261674.CDS.1077.

Genes: kb|g.261674.CDS.1659, kb|g.261674.CDS.303, kb|g.261674.CDS.1334, kb|g.261674.CDS.1001, kb|g.261674.CDS.2787, kb|g.261674.CDS.1077, kb|g.261674.CDS.2235, kb|g.261674.CDS.2753, kb|g.261674.CDS.2465, kb|g.261674.CDS.476, kb|g.261674.CDS.1163, kb|g.261674.CDS.2269, kb|g.261674.CDS.835, kb|g.261674.CDS.884, kb|g.261674.CDS.321, kb|g.261674.CDS.2039, kb|g.261674.CDS.816, kb|g.261674.CDS.1834, kb|g.261674.CDS.1837, kb|g.261674.CDS.813, kb|g.261674.CDS.817

Subsystem: Fatty acid biosynthesis